A KEGG organism pathway
Organism: Mycobacterium tuberculosis variant microti (Prokaryotes > Bacteria > Actinomycetota > Mycobacterium)
Projected from a reference pathway through KEGG orthologs, so not all of it need apply to this organism.

Genes:
RN08_0013: iron-regulated peptidyl-prolyl cis-trans isomerase PpiA [K03767; EC 5.2.1.8]

Name of this pathway: Viral life cycle - HIV-1 - Mycobacterium tuberculosis variant microti
KEGG pathway mmic03250
Class: Genetic Information Processing > Information processing in viruses
